Lactobacillus salivarius JCM1046 (Tjmoutinho/Lactobacillus): Galactose metabolism
Organism: Ligilactobacillus salivarius
13 reactions and 15 genes.
The model file names no subsystems; reactions are grouped by the subsystem or pathway that their identifiers have in BiGG, VMH, KEGG or MetaCyc, so a group may be only a fragment of its pathway.

reaction | equation | compartment | EC | gene rule | PMID
rxn00214_c: UDPglucose 4-epimerase | UDP-glucose <=> UDP-galactose | cytosol | 5.1.3.2 | 1624_._19_._peg_._1537 or 1624_._19_._peg_._369 or 1624_._19_._peg_._965 | -
rxn00358_c: UDP-D-galactopyranose furanomutase | UDP-galactose <=> UDP-D-galacto-1,4-furanose | cytosol | 5.4.99.9 | 1624_._19_._peg_._1595 | -
rxn00355_c: UTP:alpha-D-galactose-1-phosphate uridylyltransferase | UTP + D-Galactose 1-phosphate <=> PPi + UDP-galactose | cytosol | 2.7.7.10 | 1624_._19_._peg_._1006 or 1624_._19_._peg_._370 | -
rxn03856_c: Galactitol-1-phosphate:NAD oxidoreductase | NAD + Galactitol 1-phosphate <=> NADH + H+ + D-Tagatose 6-phosphate | cytosol | 1.1.1.-, 1.1.1.251 | (1624_._19_._peg_._2001 or 1624_._19_._peg_._2002) or (1624_._19_._peg_._2001 or 1624_._19_._peg_._2002) | -
rxn02316_c: UTP:D-Tagatose 6-phosphate 1-phosphotransferase | UTP + D-Tagatose 6-phosphate <=> UDP + H+ + D-Tagatose 1,6-biphosphate | cytosol | 2.7.1.11 | 1624_._19_._peg_._1694 or 1624_._19_._peg_._535 | -
rxn02315_c: CTP:D-Tagatose 6-phosphate 1-phosphotransferase | CTP + D-Tagatose 6-phosphate <=> H+ + CDP + D-Tagatose 1,6-biphosphate | cytosol | 2.7.1.11 | 1624_._19_._peg_._1694 or 1624_._19_._peg_._535 | -
rxn02314_c: ATP:D-tagatose-6-phosphate 1-phosphotransferase | ATP + D-Tagatose 6-phosphate <=> ADP + H+ + D-Tagatose 1,6-biphosphate | cytosol | 2.7.1.11, 2.7.1.144, 2.7.1.56 | 1624_._19_._peg_._198 or 1624_._19_._peg_._864 or (1624_._19_._peg_._1694 or 1624_._19_._peg_._535) or 1624_._19_._peg_._368 | -
rxn02317_c: ITP:D-Tagatose 6-phosphate 1-phosphotransferase | ITP + D-Tagatose 6-phosphate <=> H+ + IDP + D-Tagatose 1,6-biphosphate | cytosol | 2.7.1.11 | 1624_._19_._peg_._1694 or 1624_._19_._peg_._535 | -
rxn02596_c: a-galactosidase (stachyose) | H2O + Stachyose => Galactose + Melitose | cytosol | 3.2.1.22 | 1624_._19_._peg_._371 or 1624_._19_._peg_._988 | -
rxn00817_c: melibiose galactohydrolase | H2O + Melibiose <=> D-Glucose + Galactose | cytosol | 3.2.1.22 | 1624_._19_._peg_._371 or 1624_._19_._peg_._988 | -
rxn00808_c: ATP:D-galactose 1-phosphotransferase | ATP + Galactose <=> ADP + H+ + D-Galactose 1-phosphate | cytosol | 2.7.1.6 | 1624_._19_._peg_._368 | -
rxn00818_c: Raffinose galactohydrolase | H2O + Melitose => Sucrose + Galactose | cytosol | 3.2.1.22 | 1624_._19_._peg_._371 or 1624_._19_._peg_._988 | -
rxn03838_c: rxn03838 | H2O + Manninotriose => Galactose + Melibiose | cytosol | 3.2.1.22 | 1624_._19_._peg_._371 or 1624_._19_._peg_._988 | -

Genes: 1624_._19_._peg_._1694, 1624_._19_._peg_._535, 1624_._19_._peg_._198, 1624_._19_._peg_._864, 1624_._19_._peg_._368, 1624_._19_._peg_._1537, 1624_._19_._peg_._369, 1624_._19_._peg_._965, 1624_._19_._peg_._1595, 1624_._19_._peg_._371, 1624_._19_._peg_._988, 1624_._19_._peg_._2001, 1624_._19_._peg_._2002, 1624_._19_._peg_._1006, 1624_._19_._peg_._370